L-leucine degradation I in an organism or community that the file does not name
Subsystem of AOryzifermentans (Anna-cell/mimeco), a genome-scale metabolic model of an organism or community that the file does not name. It holds 7 reactions and 6 genes.

reaction | equation | compartment | EC | gene rule | PMID
L-Leucine:2-oxoglutarate aminotransferase | 2-Oxoglutarate + L-Leucine <-> L-Glutamate + 4MOP | cytosol | 2.6.1.42 | WP_162870690.1 | -
L-Valine:2-oxoglutarate aminotransferase | 2-Oxoglutarate + L-Valine <-> L-Glutamate + 3-Methyl-2-oxobutanoate | cytosol | 2.6.1.42 | WP_162870690.1 | -
L-Isoleucine:2-oxoglutarate aminotransferase | 2-Oxoglutarate + L-Isoleucine <-> L-Glutamate + 3MOP | cytosol | 2.6.1.42 | WP_162870690.1 | -
(S)-3-methyl-2-oxopentanoate:NAD+ 2-oxidoreductase (CoA-methylbutanoylating) | NAD + CoA + 3MOP -> CO2 + NADH + 2-Methylbutyryl-CoA | cytosol | 1.2.1.25 | (WP_006115285.1 or WP_089178746.1) and (WP_063353664.1 or WP_089178949.1) | -
3-methyl-2-oxobutanoate:NAD+ oxidoreductase (CoA-mehtylpropanoylating) | NAD + CoA + 3-Methyl-2-oxobutanoate -> CO2 + NADH + Isobutyryl-CoA | cytosol | 1.2.1.25 | (WP_006115285.1 or WP_089178746.1) and (WP_063353664.1 or WP_089178949.1) | -
4-methyl-2-oxopentanoate:NAD+ oxidoreductase (CoA-mehtylpropanoylating) | NAD + CoA + 4MOP -> CO2 + NADH + Isovaleryl-CoA | cytosol | 1.2.1.25 | (WP_006115285.1 or WP_089178746.1) and (WP_063353664.1 or WP_089178949.1) | -
3-Methylcrotonoyl-CoA:carbon-dioxide ligase (ADP-forming) | ATP + H2CO3 + Dimethylacryloyl-CoA -> Phosphate + H+ + ADP + 3-Methylglutaconyl-CoA | cytosol | 6.4.1.4 | WP_089179027.1 | -